# De Novo Triacylglycerol Biosynthesis TG(a-25:0/i-17:0/a-21:0) (SMP0039419, PW040323)

Organism: Homo sapiens
Category: Metabolic

## Summary
A triglyceride (TG, triacylglycerol, TAG, or triacylglyceride) is an ester derived from glycerol and three fatty acids. Triglycerides are the main constituents of body fat in humans and other animals, as well as vegetable fat. They are also present in the blood to enable the bidirectional transference of adipose fat and blood glucose from the liver, and are a major component of human skin oils. (Wikipedia) De novo biosynthesis of triglycerides is also known as the phosphatidic acid pathway, and it is mainly associated with the liver and adipose tissue. All membrane-localized enzymes are coloured dark green in the image. First, dihydroxyacetone phosphate (or glycerone phosphate) from glycolysis is used by the cytosolic enzyme glycerol-3-phosphate dehydrogenase [NAD(+)] to synthesize sn-glycerol 3-phosphate. Second, the mitochondrial outer membrane enzyme glycerol-3-phosphate acyltransferase esterifies an acyl-group to the sn-1 position of sn-glycerol 3-phosphate to form 1-acyl-sn-glycerol 3-phosphate (lysophosphatidic acid or LPA). The next three steps are localized to the endoplasmic reticulum membrane. The enzyme 1-acyl-sn-glycerol-3-phosphate acyltransferase converts LPA into phosphatidic acid (1,2-diacyl-sn-glycerol 3-phosphate) by esterifying an acyl-group to the sn-2 position of the glycerol backbone. Next, magnesium-dependent phosphatidate phosphatase catalyzes the conversion of phosphatidic acid into diacylglycerol. Last, the enzyme diacylglycerol O-acyltransferase synthesizes triacylglycerol from diacylglycerol and a fatty acyl-CoA.

## Proteins
Glycerol-3-phosphate acyltransferase 1, mitochondrial (GPAM, Q9HCL2); Glycerol-3-phosphate dehydrogenase [NAD(+)], cytoplasmic (GPD1, P21695); 1-acyl-sn-glycerol-3-phosphate acyltransferase alpha (AGPAT1, Q99943); Diacylglycerol O-acyltransferase 1 (DGAT1, O75907); Phosphatidate phosphatase LPIN1 (LPIN1, Q14693)

## Metabolites
Anteisoheneicosanoyl-CoA; Anteisopentacosanoyl-CoA; Coenzyme A; DG(a-25:0/i-17:0/0:0); Dihydroxyacetone phosphate; Glycerol 3-phosphate; Hydrogen Ion; Isoheptadecanoyl-CoA; LPA(a-25:0/0:0); NAD; NADH; PA(a-25:0/i-17:0); Phosphate; TG(a-25:0/i-17:0/a-21:0); Water

## Steps
1. NADH + Dihydroxyacetone phosphate + Hydrogen Ion => NAD + Glycerol 3-phosphate; catalysed by Glycerol-3-phosphate dehydrogenase [NAD(+)], cytoplasmic (GPD1)
2. Anteisopentacosanoyl-CoA + Glycerol 3-phosphate => Coenzyme A + LPA(a-25:0/0:0); catalysed by Glycerol-3-phosphate acyltransferase 1, mitochondrial (GPAM)
3. LPA(a-25:0/0:0) + Isoheptadecanoyl-CoA => Coenzyme A + PA(a-25:0/i-17:0); catalysed by 1-acyl-sn-glycerol-3-phosphate acyltransferase alpha (AGPAT1)
4. Water + PA(a-25:0/i-17:0) => Phosphate + DG(a-25:0/i-17:0/0:0); catalysed by Phosphatidate phosphatase LPIN1 (LPIN1)
5. Anteisoheneicosanoyl-CoA + DG(a-25:0/i-17:0/0:0) => Coenzyme A + TG(a-25:0/i-17:0/a-21:0); catalysed by Diacylglycerol O-acyltransferase 1 (DGAT1)

## Linked pathways
Glycolysis via Dihydroxyacetone phosphate

## References
PMID 18238778, PMID 21873652, PMID 16214399, PMID 8944226, PMID 24549054, PMID 7772607, PMID 14702039, PMID 17974005